Inositol phosphate metabolism in Acinetobacter baumannii AB TG2031
Subsystem of AGORA2 Acinetobacter baumannii AB TG2031, a genome-scale metabolic model of Acinetobacter baumannii AB TG2031, version 2.01. It holds 3 reactions and 1 gene.

- H2O + 1D-myo-inositol 1-phosphate(2-) => myo-inositol + phosphate in the cytosol. Myo-Inositol 1-Phosphatase (EC 3.1.3.25), encoded by B777_RS0116720. Rhea 27673; KEGG R01185; MetaNetX MNXR101570.
- H2O + 1D-myo-inositol 3-phosphate(2-) => myo-inositol + phosphate in the cytosol. Myo-Inositol 3-Phosphatase (EC 3.1.3.25), encoded by B777_RS0116720. Rhea 30742; KEGG R01187; MetaNetX MNXR101574.
- H2O + 1D-myo-inositol 4-phosphate(2-) => myo-inositol + phosphate in the cytosol. Myo-Inositol 4-Phosphatase (EC 3.1.3.25), encoded by B777_RS0116720. Rhea 30738; KEGG R01186; MetaNetX MNXR101579.